727.972 (emmamglass/Bacterial_Pathogens_GENRE_Database): Pentose and glucuronate interconversions
Organism: Haemophilus influenzae
9 reactions and 8 genes.
The model file names no subsystems; reactions are grouped by the subsystem or pathway that their identifiers have in BiGG, VMH, KEGG or MetaCyc, so a group may be only a fragment of its pathway.
Identifiers like hia:H733_1635 are KEGG genes, often of other species, which seem to stand in for this genome's matching genes.

1. GALU (rxn38117_c), EC 2.7.7.9
   UTP + Glucose-1-phosphate <-> UDP-glucose + PPi  (cytosol)
   Genes: hia:H733_1635

2. CTP:D-ribitol-5-phosphate cytidylyltransferase (rxn02089_c), EC 2.7.7.40
   Ribitol 5-phosphate + CTP <-> CDP-ribitol + PPi  (cytosol)
   Genes: hiu:HIB_11690

3. D-Ribitol-5-phosphate:NADP+ 2-oxidoreductase (rxn01113_c), EC 1.1.1.137, 1.1.1.405
   NADP + Ribitol 5-phosphate <-> NADPH + H+ + D-Ribulose5-phosphate  (cytosol)
   Genes: hiu:HIB_11690

4. D-xylose aldose-ketose-isomerase (rxn38835_c), EC 5.3.1.5
   alpha-D-Xylose <-> D-Lyxulose  (cytosol)
   Genes: hiu:HIB_12710

5. Xylulokinase (rxn32122_c), EC 2.7.1.17
   ATP + D-Lyxulose <-> ADP + H+ + D-Xylulose5-phosphate  (cytosol)
   Genes: tep:TepRe1_2052 or hit:NTHI1277

6. D-glucuronate aldose-ketose-isomerase (rxn15213_c), EC 5.3.1.12
   beta-D-Glucuronic acid <-> D-Fructuronate  (cytosol)
   Genes: hit:NTHI0056

7. D-Galacturonate aldose-ketose-isomerase (rxn15293_c), EC 5.3.1.12
   galacturonate <-> D-Tagaturonate  (cytosol)
   Genes: hit:NTHI0056

8. D-mannonate hydro-lyase (rxn03885_c), EC 4.2.1.8
   D-Mannonate -> H2O + 2-keto-3-deoxygluconate  (cytosol)
   Genes: hin:HI0055

9. 2-Dehydro-3-deoxy-D-gluconate:NAD+ 5-oxidoreductase (rxn01124_c), EC 1.1.1.125, 1.1.1.127
   2-keto-3-deoxygluconate + NAD <-> 2,5-Diketo-3-deoxy-D-gluconate + NADH + H+  (cytosol)
   Genes: swa:A284_11480

Genes: swa:A284_11480, hia:H733_1635, hiu:HIB_11690, hiu:HIB_12710, tep:TepRe1_2052, hit:NTHI1277, hit:NTHI0056, hin:HI0055